Pentose and glucuronate interconversions in Pseudomonas aeruginosa
Subsystem of Pseudomonas_aeruginosa_BLD14_SEED_model (liaochen1988/Source_code_for_Pseudomonas_Metabolomics_Paper), a genome-scale metabolic model of Pseudomonas aeruginosa. It holds 7 reactions and 14 genes.
The model file names no subsystems; reactions are grouped by the subsystem or pathway that their identifiers have in BiGG, VMH, KEGG or MetaCyc, so a group may be only a fragment of its pathway.

1. L Arabinose aldose ketose isomerase (rxn01292_c0), EC 5.3.1.4
   L-Arabinose <=> L-Ribulose  (cytosol_0)
   Genes: fig|287.6640.peg.3319 or fig|287.6640.peg.3042 or fig|287.6640.peg.1578 or fig|287.6640.peg.1536 or fig|287.6640.peg.6485

2. D xylose aldose ketose isomerase (rxn01044_c0), EC 5.3.1.5
   Xylose <=> D-Lyxulose  (cytosol_0)
   Genes: fig|287.6640.peg.5634

3. ATP:D-xylulose 5-phosphotransferase (rxn01199_c0), EC 2.7.1.17
   ATP + D-Lyxulose <=> ADP + H+ + D-Xylulose5-phosphate  (cytosol_0)
   Genes: fig|287.6640.peg.3202

4. UTP:alpha-D-glucose-1-phosphate uridylyltransferase (rxn00213_c0), EC 2.7.7.9
   UTP + Glucose-1-phosphate <=> PPi + UDP-glucose  (cytosol_0)
   Genes: fig|287.6640.peg.3591

5. UDP glucose NAD 6 oxidoreductase (rxn00211_c0), EC 1.1.1.22
   H2O + 2 NAD + UDP-glucose <=> 2 NADH + 3 H+ + UDPglucuronate  (cytosol_0)
   Genes: fig|287.6640.peg.3592 or fig|287.6640.peg.1528

6. L-ribulose-5-phosphate 3-epimerase (rxn02321_c0), EC 5.-.-.-, 5.1.3.1, 5.1.3.22
   L-ribulose-5-phosphate <=> L-Xylulose 5-phosphate  (cytosol_0)
   Genes: fig|287.6640.peg.1918 or fig|287.6640.peg.6452

7. L xylulose 1 phosphate glycolaldehyde lyase glycerone phosphate forming (rxn01308_c0), EC 4.1.2.19
   L-Xylulose 1-phosphate <=> Glycerone-phosphate + Glycolaldehyde  (cytosol_0)
   Genes: fig|287.6640.peg.1468 or fig|287.6640.peg.2363

Genes: fig|287.6640.peg.3592, fig|287.6640.peg.1528, fig|287.6640.peg.3202, fig|287.6640.peg.3319, fig|287.6640.peg.3042, fig|287.6640.peg.1578, fig|287.6640.peg.1536, fig|287.6640.peg.6485, fig|287.6640.peg.5634, fig|287.6640.peg.3591, fig|287.6640.peg.1918, fig|287.6640.peg.6452, fig|287.6640.peg.1468, fig|287.6640.peg.2363